PlantCoreMetabolism v1.3.0 (cropsinsilico/ODE_FBA_Photosynthesis2021): glutathioneredoxreactionsI
Organism: an organism or community that the file does not name
3 reactions and 7 genes.

- 0.91 OXIDIZED-GLUTATHIONE + NADPH + 0.09 OXIDIZED-GLUTATHIONE + 1.09 H+ -> NADP + 2 GSH in the mitochondrion. GLUTATHIONE-REDUCT-NADPH-RXN:Glutathione reductase (NADPH) (EC 1.8.1.7), encoded by Glyma.05G163500 or Glyma.07G250600.
- 2 GSH + HYDROGEN-PEROXIDE -> 0.09 H+ + 0.91 OXIDIZED-GLUTATHIONE + 2 H2O + 0.09 OXIDIZED-GLUTATHIONE in the plastid. GLUTATHIONE-PEROXIDASE-RXN:NIL (EC 1.11.1.9), encoded by Glyma.03G151500 or Glyma.02G149100 or Glyma.19G154100 or Glyma.10G024600.
- 1.09 H+ + 0.91 OXIDIZED-GLUTATHIONE + NADPH + 0.09 OXIDIZED-GLUTATHIONE -> 2 GSH + NADP in the plastid. GLUTATHIONE-REDUCT-NADPH-RXN:Glutathione reductase (NADPH) (EC 1.8.1.7), encoded by Glyma.02G141800.